A KEGG organism pathway
Organism: Polynucleobacter sp. KF022 (Prokaryotes > Bacteria > Betaproteobacteria > Polynucleobacter)
The steps and any description are KEGG's general ones. This genome's genes are matched to them by orthology.
Only part of this genome's gene assignments is listed here.

## Reactions
* Chloroacetic acid => Glycolate. Chloroacetic acid + H2O <=> Glycolate + Hydrochloric acid (R05287, EC 3.8.1.2, 3.8.1.3). Catalysed by 2-haloacid dehalogenase: dheII_1 (PKF022_15100), dheII_2 (PKF022_18430); haloacetate dehalogenase: PKF022_09940.

Name of this pathway: Chloroalkane and chloroalkene degradation - Polynucleobacter sp. KF022
KEGG pathway polk00625
Class: Metabolism > Xenobiotics biodegradation and metabolism
